flavin biosynthesis I (bacteria and plants) in an organism or community that the file does not name
Subsystem of C_acetobutylicum (DriesClose/Validation-PaRMMoSaHN), a genome-scale metabolic model of an organism or community that the file does not name. It holds 10 reactions and 5 genes.

- 3 H2O + GTP => PPi + 3 H+ + Formate + 2,5-Diamino-6-(5'-phosphoribosylamino)-4-pyrimidineone in the cytosol. GTP 7,8-8,9-dihydrolase (diphosphate-forming) (EC 3.5.4.25), encoded by BCPNCO_03200.
- H2O + H+ + 2,5-Diamino-6-(5'-phosphoribosylamino)-4-pyrimidineone => NH3 + 5-Amino-6--5-phosphoribosylaminouracil in the cytosol. 2,5-Diamino-6-hydroxy-4-(5-phosphoribosylamino)-pyrimidine 2-aminohydrolase (EC 3.5.4.26), encoded by BCPNCO_03190.
- NADP + 5-Amino-6--5-phosphoribitylaminouracil <=> H+ + NADPH + 5-Amino-6--5-phosphoribosylaminouracil in the cytosol. 5-amino-6-(5-phosphoribitylamino)uracil:NADP+ 1'-oxidoreductase (EC 1.1.1.193), encoded by BCPNCO_03190.
- D-Ribulose5-phosphate => H+ + Formate + 3-4-dihydroxy-2-butanone4-phosphate in the cytosol. D-ribulose 5-phosphate formate-lyase (L-3,4-dihydroxybutan-2-one 4-phosphate-forming) (EC 4.1.99.12), encoded by BCPNCO_03200.
- 4--1-D-Ribitylamino-5-aminouracil + 3-4-dihydroxy-2-butanone4-phosphate <=> 2 H2O + Phosphate + H+ + 6-7-Dimethyl-8--1-D-ribityllumazine in the cytosol. 5-amino-6-(D-ribitylamino)uracil butanedionetransferase (EC 2.5.1.78), encoded by BCPNCO_03205.
- H+ + 2 6-7-Dimethyl-8--1-D-ribityllumazine => Riboflavin + 4--1-D-Ribitylamino-5-aminouracil in the cytosol. 6,7-Dimethyl-8-(1-D-ribityl)lumazine:6,7-dimethyl-8-(1-D-ribityl)lumazine 2,3-butanediyltransferase (EC 2.5.1.9), encoded by BCPNCO_03195.
- Riboflavin + ATP => H+ + ADP + FMN in the cytosol. ATP:riboflavin 5'-phosphotransferase (EC 2.7.1.26), encoded by BCPNCO_09325.
- ATP + FMN <=> PPi + FAD in the cytosol. ATP:FMN adenylyltransferase (EC 2.7.7.2), encoded by BCPNCO_09325.
- H2O + H+ + 2,5-diamino-6-ribitylamino-4(3H)-pyrimidinone 5'-phosphate => NH3 + 5-Amino-6--5-phosphoribitylaminouracil in the cytosol. 2,5-diamino-6-ribitylamino-4(3H)-pyrimidinone 5'-phosphate deaminase (EC 3.5.4.26), encoded by BCPNCO_03190.
- H2O + 5-Amino-6--5-phosphoribitylaminouracil => Phosphate + 4--1-D-Ribitylamino-5-aminouracil in the cytosol. pyrimidine phosphatase (EC 3.1.3.104), no gene assigned.